Starch and sucrose metabolism in Mycobacterium bovis BCG str. Mexico
Subsystem of Path2Models BMID000000140279, a genome-scale metabolic model of Mycobacterium bovis BCG str. Mexico. It holds 27 reactions and 36 genes.
The model assigns no subsystems; reactions are grouped by the KEGG pathway of their KEGG reaction, so a group may be only a fragment of its pathway. Arrows are two-way because the pipeline did not curate directions.

- beta-D-fructofuranose 6-phosphate(2-) <=> alpha-D-glucose 6-phosphate(2-) in the intracellular. alpha-D-Glucose 6-phosphate ketol-isomerase (EC 5.3.1.9), encoded by BCGMEX_0971c or MetaCyc_GJXR_985_MONOMER. KEGG R02740.
- alpha-D-glucose 6-phosphate(2-) <=> alpha-D-glucose 1-phosphate(2-) in the intracellular. alpha-D-Glucose 1-phosphate 1,6-phosphomutase (EC 5.4.2.10, 5.4.2.2, 5.4.2.5, 5.4.2.6, 5.4.2.8), encoded by BCGMEX_3090c or MetaCyc_GJXR_3131_MONOMER. KEGG R00959.
- H(+) + diphosphate(3-) + UDP-D-glucose(2-) <=> H(+) + UTP (3-) + alpha-D-glucose 1-phosphate(2-) in the intracellular. UTP:alpha-D-glucose-1-phosphate uridylyltransferase (EC 2.7.7.9), encoded by BCGMEX_1020 or MetaCyc_GJXR_1034_MONOMER. KEGG R00289.
- H(+) + ATP + alpha-D-glucose 1-phosphate(2-) <=> diphosphate(3-) + ADP-D-glucose in the intracellular. ATP:alpha-D-glucose-1-phosphate adenylyltransferase (EC 2.7.7.27), encoded by BCGMEX_1245 or MetaCyc_GJXR_1262_MONOMER. KEGG R00948.
- linear maltodextrin + ADP <=> ADP-D-glucose + linear maltodextrin in the intracellular. ADP-glucose:1,4-alpha-D-glucan 4-alpha-D-glucosyltransferase (EC 2.4.1.21), encoded by BCGMEX_1244c. KEGG R02421, R06049.
- UDP + linear maltodextrin <=> UDP-D-glucose(2-) + linear maltodextrin in the intracellular. UDP-glucose:glycogen 4-alpha-D-glucosyltransferase (EC 2.4.1.11), encoded by BCGMEX_3052. KEGG R00292, R06051.
- linear maltodextrin <=> starch in the intracellular. 1,4-alpha-D-Glucan:1,4-alpha-D-glucan 6-alpha-D-(1,4-alpha-D-glucano)-transferase (EC 2.4.1.18), encoded by BCGMEX_1360c or BCGMEX_3051. KEGG R02110, R06186.
- starch <=> starch + H2O in the intracellular. 1,4-alpha-D-Glucan glucanohydrolase (EC 3.2.1.1), encoded by BCGMEX_0130. KEGG R02108, R06209.
- linear maltodextrin + alpha-D-glucose 1-phosphate(2-) <=> starch + phosphate in the intracellular. 1,4-alpha-D-Glucan:orthophosphate alpha-D-glucosyltransferase (EC 2.4.1.1), encoded by BCGMEX_1362. KEGG R02111, R06185.
- alpha,alpha-trehalose <=> starch in the intracellular. R09995, encoded by BCGMEX_1587c or BCGMEX_1588c or BCGMEX_1589c. KEGG R09995.
- maltose <=> D-glucopyranose + linear maltodextrin in the intracellular. 1,4-alpha-D-Glucan:1,4-alpha-D-glucan 4-alpha-D-glycosyltransferase (EC 2.4.1.25), encoded by BCGMEX_1795c or BCGMEX_2482. KEGG R05196, R06069.
- linear maltodextrin + phosphate <=> alpha-maltose 1-phosphate + linear maltodextrin in the intracellular. alpha-maltose 1-phosphate:(1->4)-alpha-D-glucan 4-alpha-D-maltosyltransferase (EC 2.4.99.16), encoded by BCGMEX_1361c. KEGG R09994.
- H(+) + alpha-maltose 1-phosphate + ADP <=> maltose + ATP in the intracellular. ATP:alpha-maltose 1-phosphotransferase (EC 2.7.1.175), encoded by BCGMEX_0131. KEGG R09945.
- maltose + H2O <=> 2 alpha-D-glucose in the intracellular. maltose glucohydrolase (EC 3.2.1.20), encoded by BCGMEX_2482 or BCGMEX_1795c. KEGG R00028, R06084.
- H(+) + alpha-D-glucose 6-phosphate(2-) + ADP <=> ATP + alpha-D-glucose in the intracellular. ATP:alpha-D-glucose 6-phosphotransferase (EC 2.7.1.1, 2.7.1.2), encoded by BCGMEX_0670 or BCGMEX_2708. KEGG R01786.
- sucrose + H2O <=> beta-D-fructofuranose + alpha-D-glucose in the intracellular. sucrose alpha-glucohydrolase (EC 3.2.1.20, 3.2.1.21, 3.2.1.22, 3.2.1.26, 3.2.1.48), encoded by BCGMEX_2482. KEGG R00802, R06088.
- H2O + D-glucoside <=> a primary alcohol + alpha-D-glucose in the intracellular. D-Glucoside glucohydrolase (EC 3.2.1.21), encoded by BCGMEX_0192. KEGG R03527.
- H2O + alpha-D-glucose 6-phosphate(2-) <=> phosphate + alpha-D-glucose in the intracellular. alpha-D-Glucose 6-phosphate phosphohydrolase (EC 3.1.3.9), encoded by BCGMEX_0670 or BCGMEX_2708. KEGG R01788.
- alpha,alpha-trehalose <=> maltose in the intracellular. Maltose alpha-D-glucosylmutase (EC 5.4.99.16, 5.4.99.6), encoded by BCGMEX_0130. KEGG R01557, R06218.
- alpha,alpha-trehalose + H2O <=> 2 D-glucopyranose in the intracellular. alpha,alpha-trehalose glucohydrolase (EC 3.2.1.28), encoded by BCGMEX_2005. KEGG R00010, R06103.
- H(+) + alpha,alpha-trehalose + ADP <=> D-glucopyranose + ADP-D-glucose in the intracellular. ADP-glucose: D-glucose 1-alpha-D-glucosyltransferase (EC 2.4.1.245), encoded by MetaCyc_GJXR_133_MONOMER. KEGG R08946.
- H2O + UDP-D-glucose(2-) + 2 NAD(+) <=> 3 H(+) + 2 NADH(2-) + UDP-alpha-D-glucuronate(3-) in the intracellular. UDP-glucose:NAD+ 6-oxidoreductase (EC 1.1.1.22), encoded by BCGMEX_0332 or MetaCyc_GJXR_336_MONOMER. KEGG R00286.
- H(+) + UDP + alpha,alpha-trehalose 6-phosphate(2-) <=> alpha-D-glucose 6-phosphate(2-) + UDP-D-glucose(2-) in the intracellular. UDPglucose:D-glucose-6-phosphate 1-alpha-D-glucosyltransferase (EC 2.4.1.15), encoded by BCGMEX_3552 or MetaCyc_GJXR_3595_MONOMER. KEGG R02737, R06226.
- H2O + alpha,alpha-trehalose 6-phosphate(2-) <=> alpha,alpha-trehalose + phosphate in the intracellular. Trehalose-6-phosphate phosphohydrolase (EC 3.1.3.12), encoded by BCGMEX_3442 or MetaCyc_GJXR_2029_MONOMER or MetaCyc_GJXR_3485_MONOMER. KEGG R02778, R06228.
- H2O + Cellulose <=> beta-D-glucose + Cellulose in the intracellular. 1,4-beta-D-Glucan glucohydrolase (EC 3.2.1.21), encoded by BCGMEX_0192. KEGG R02887, R06077.
- H2O + cellobiose <=> 2 beta-D-glucose in the intracellular. cellobiose glucohydrolase (EC 3.2.1.21), encoded by BCGMEX_0192. KEGG R00026.
- H2O + Cellulose <=> cellobiose + Cellulose in the intracellular. 1,4-(1,3;1,4)-beta-D-Glucan 4-glucanohydrolase (EC 3.2.1.4, 3.2.1.91), encoded by BCGMEX_0063 or BCGMEX_1121 or BCGMEX_1122. KEGG R02886.

Genes: BCGMEX_0971c, MetaCyc_GJXR_985_MONOMER, BCGMEX_3090c, MetaCyc_GJXR_3131_MONOMER, BCGMEX_0670, BCGMEX_2708, BCGMEX_1020, MetaCyc_GJXR_1034_MONOMER, BCGMEX_0332, MetaCyc_GJXR_336_MONOMER, BCGMEX_0192, BCGMEX_2482, BCGMEX_0063, BCGMEX_1121, BCGMEX_1122, BCGMEX_3552, MetaCyc_GJXR_3595_MONOMER, BCGMEX_3052, BCGMEX_1245, MetaCyc_GJXR_1262_MONOMER, BCGMEX_1360c, BCGMEX_3051, BCGMEX_3442, MetaCyc_GJXR_2029_MONOMER, MetaCyc_GJXR_3485_MONOMER, BCGMEX_2005, BCGMEX_0130, BCGMEX_1795c, BCGMEX_1362, BCGMEX_1244c, BCGMEX_0131, BCGMEX_1361c, BCGMEX_1587c, BCGMEX_1588c, BCGMEX_1589c, MetaCyc_GJXR_133_MONOMER